One subsystem of AGORA2 Streptococcus pneumoniae GA05248, a genome-scale metabolic model of Streptococcus pneumoniae GA05248, version 2.01: 13 reactions and 16 genes.

- N-acetylneuraminate → N-acetyl-D-mannosamine + Pyruvate in the cytosol. N-Acetylneuraminate lyase (EC 4.1.3.3), encoded by CN49_RS09090 or CN49_RS10950.
- N-acetyl-D-mannosamine + ATP → N-acetyl-D-mannosamine 6-phosphate(2-) + ADP + H+ in the cytosol. N-Acetyl-D-Mannosamine Kinase (EC 2.7.1.60), encoded by CN49_RS10945 or CN49_RS13720 or CN49_RS09065.
- N-acetyl-D-mannosamine 6-phosphate(2-) ⇌ N-acetyl-D-glucosamine 6-phosphate(2-) in the cytosol. N-acetylmannosamine 6-phosphate epimerase (EC 5.1.3.9), encoded by CN49_RS09095 or CN49_RS10990.
- N-acetyl-D-glucosamine 6-phosphate(2-) + H2O → Acetate + D-Glucosamine 6-phosphate in the cytosol. N-Acetylglucosamine-6-Phosphate Deacetylase (EC 3.5.1.25), encoded by CN49_RS13160.
- D-Glucosamine 6-phosphate + H2O → D-Fructose 6-phosphate + Ammonium in the cytosol. Glucosamine-6-Phosphate Deaminase (EC 3.5.99.6), encoded by CN49_RS09415.
- D-Fructose 6-phosphate + L-glutamine → D-Glucosamine 6-phosphate + L-glutamate in the cytosol. Glutamine-Fructose-6-Phosphate Transaminase (EC 2.6.1.16), encoded by 760749.3.252.peg.
- N,N-diacetylchitobiose + H2O ⇌ 2 N-acetyl-D-glucosamine in the cytosol. Hexosaminidase (EC 3.2.1.52), encoded by CN49_RS03475.
- N-acetylneuraminate + CTP → CMP-N-acetyl-beta-neuraminate(2-) + Diphosphate in the cytosol. CMP Sialic Acid Synthase (EC 2.7.7.43), encoded by CN49_RS09575.
- N-Acetyl-D-glucosamine 1-phosphate + H+ + UTP → Diphosphate + UDP-N-acetyl-alpha-D-glucosamine(2-) in the cytosol. UDP-N-Acetylglucosamine Diphosphorylase (EC 2.7.7.23), encoded by 760749.3.758_5_4.peg.
- UDP-N-acetyl-alpha-D-glucosamine(2-) ⇌ UDP-N-acetyl-D-mannosamine in the cytosol. UDP-N-acetylglucosamine 2-epimerase (EC 5.1.3.14), no gene assigned.
- UDP-N-acetyl-D-mannosamine + Undecaprenyl diphospho N-acetyl-glucosamine ⇌ N-Acetyl-beta-D-mannosaminyl-1,4-N-acetyl-D- glucosaminyldiphosphoundecaprenol + H+ + UDP in the cytosol. beta-1,4-N-acetylmannosaminyltransferase (EC 2.4.1.187), no gene assigned.
- UDP-N-acetyl-alpha-D-glucosamine(2-) ⇌ UDP-N-acetyl-D-galactosamine(2-) in the cytosol. UDP-N-Acetylglucosamine 4-Epimerase (EC 5.1.3.7), encoded by CN49_RS11800.
- Phosphoenolpyruvate + UDP-N-acetyl-alpha-D-glucosamine(2-) ⇌ phosphate + UDP-N-acetyl-3-O-(1-carboxyvinyl)-D-glucosamine in the cytosol. UDP-N-acetylglucosamine 1-carboxyvinyltransferase (EC 2.5.1.7), encoded by CN49_RS12635 or CN49_RS07270.

Subsystem: Aminosugar metabolism